KBase model GCF_000341385.1: Cofactor and Prosthetic Group Biosynthesis
Organism: Bartonella vinsonii subsp. berkhoffii str. Winnie
4 reactions and 4 genes.
The model file names no subsystems; reactions are grouped by the subsystem or pathway that their identifiers have in BiGG, VMH, KEGG or MetaCyc, so a group may be only a fragment of its pathway.

1. 2C-methyl-D-erythritol 2,4 cyclodiphosphate dehydratase (rxn05293_c0)
   NADH + H+ + 2-C-methyl-D-erythritol2-4-cyclodiphosphate -> H2O + NAD + 1-Hydroxy-2-methyl-2-butenyl 4-diphosphate  (cytosol)
   Genes: BVWIN_RS07465

2. thiazole phosphate synthesis (rxn09310_c0)
   ATP + L-Tyrosine + L-Cysteine + 1-deoxy-D-xylulose5-phosphate -> H2O + CO2 + PPi + AMP + L-Alanine + 2 H+ + 4-Methyl-5--2-phosphoethyl-thiazole + 4-Hydroxy-benzylalcohol  (cytosol)
   Genes: BVWIN_RS02210 and BVWIN_RS04050 and BVWIN_RS02205

3. protoporphyrinogen oxidase (anaerobic) (rxn09180_c0), EC 1.3.3.4
   3 Fumarate + ProtoporphyrinogenIX -> 3 Succinate + Protoporphyrin  (cytosol)

4. S-adenosylmethione:2-demethylmenaquinone methyltransferase (rxn10094_c0)
   S-Adenosyl-L-methionine + 2-Demethylmenaquinone 8 -> S-Adenosyl-homocysteine + H+ + Menaquinone 8  (cytosol)